AGORA2 Staphylococcus aureus subsp aureus 21202: Fatty acid synthesis
Organism: Staphylococcus aureus subsp aureus 21202
124 reactions and 10 genes.

reaction | equation | compartment | EC | gene rule | PMID
2-methylpropionyl-ACPmalonyl-[acyl-carrier-protein] C-acyltransferase (decarboxylating) | 2-methylpropionyl-ACP,isobutyryl-ACP + proton + Malonyl-[acyl-carrier protein] → 4-methyl-3-oxo-pentanoyl-ACP + acyl carrier protein + Carbon dioxide | cytosol | 2.3.1.41 | SA21202_RS11460 and SA21202_RS11465 | -
4-methyl-3-oxo-pentanoyl-ACPNADP+ oxidoreductase | 4-methyl-3-oxo-pentanoyl-ACP + proton + Nicotinamide adenine dinucleotide phosphate - reduced ⇌ 4-methyl-3-hydroxy-pentanoyl-ACP + Nicotinamide adenine dinucleotide phosphate | cytosol | 1.1.1.100 | SA21202_RS10265 | -
3-methylbutanoyl-ACPmalonyl-[acyl-carrier-protein] C-acyltransferase (decarboxylating) | 3-methylbutanoyl-ACP,isovaleryl-ACP + proton + Malonyl-[acyl-carrier protein] → 5-methyl-3-oxo-hexanoyl-ACP + acyl carrier protein + Carbon dioxide | cytosol | 2.3.1.41 | SA21202_RS11465 and SA21202_RS11460 | -
5-methyl-3-oxo-hexanoyl-ACPNADP+ oxidoreductase | 5-methyl-3-oxo-hexanoyl-ACP + proton + Nicotinamide adenine dinucleotide phosphate - reduced ⇌ 5-methyl-3-hydroxy-hexanoyl-ACP + Nicotinamide adenine dinucleotide phosphate | cytosol | 1.1.1.100 | SA21202_RS10265 | -
5-methyl-3-hydroxy-hexanoyl-ACP hydro-lyase | 5-methyl-3-hydroxy-hexanoyl-ACP → 5-methyl-trans-hex-2-enoyl-ACP + Water | cytosol | 4.2.1.59 | - | -
5-methyl-trans-hex-2-enoyl-ACPNAD+ oxidoreductase (A-specific) | 5-methyl-trans-hex-2-enoyl-ACP + proton + Nicotinamide adenine dinucleotide - reduced → 5-methyl-hexanoyl-ACP + Nicotinamide adenine dinucleotide | cytosol | 1.3.1.9 | SA21202_RS11330 | -
5-methyl-hexanoyl-ACPmalonyl-[acyl-carrier-protein] C-acyltransferase (decarboxylating) | 5-methyl-hexanoyl-ACP + proton + Malonyl-[acyl-carrier protein] → 7-methyl-3-oxo-octanoyl-ACP + acyl carrier protein + Carbon dioxide | cytosol | 2.3.1.41 | SA21202_RS11460 and SA21202_RS11465 | -
7-methyl-3-oxo-octanoyl-ACPNADP+ oxidoreductase | 7-methyl-3-oxo-octanoyl-ACP + proton + Nicotinamide adenine dinucleotide phosphate - reduced ⇌ 7-methyl-3-hydroxy-octanoyl-ACP + Nicotinamide adenine dinucleotide phosphate | cytosol | 1.1.1.100 | SA21202_RS10265 | -
7-methyl-3-hydroxy-octanoyl-ACP hydro-lyase | 7-methyl-3-hydroxy-octanoyl-ACP → 7-methyl-trans-oct-2-enoyl-ACP + Water | cytosol | 4.2.1.59 | - | -
7-methyl-trans-oct-2-enoyl-ACPNAD+ oxidoreductase (A-specific) | 7-methyl-trans-oct-2-enoyl-ACP + proton + Nicotinamide adenine dinucleotide - reduced → 7-methyl-octanoyl-ACP + Nicotinamide adenine dinucleotide | cytosol | 1.3.1.9 | SA21202_RS11330 | -
7-methyl-octanoyl-ACPmalonyl-[acyl-carrier-protein] C-acyltransferase (decarboxylating) | 7-methyl-octanoyl-ACP + proton + Malonyl-[acyl-carrier protein] → 9-methyl-3-oxo-decanoyl-ACP + acyl carrier protein + Carbon dioxide | cytosol | 2.3.1.41 | SA21202_RS11465 and SA21202_RS11460 | -
9-methyl-3-oxo-decanoyl-ACPNADP+ oxidoreductase | 9-methyl-3-oxo-decanoyl-ACP + proton + Nicotinamide adenine dinucleotide phosphate - reduced ⇌ 9-methyl-3-hydroxy-decanoyl-ACP + Nicotinamide adenine dinucleotide phosphate | cytosol | 1.1.1.100 | SA21202_RS10265 | -
9-methyl-3-hydroxy-decanoyl-ACP hydro-lyase | 9-methyl-3-hydroxy-decanoyl-ACP → 9-methyl-trans-dec-2-enoyl-ACP + Water | cytosol | 4.2.1.59 | - | -
9-methyl-trans-dec-2-enoyl-ACPNAD+ oxidoreductase (A-specific) | 9-methyl-trans-dec-2-enoyl-ACP + proton + Nicotinamide adenine dinucleotide - reduced → 9-methyl-decanoyl-ACP + Nicotinamide adenine dinucleotide | cytosol | 1.3.1.9 | SA21202_RS11330 | -
9-methyl-decanoyl-ACPmalonyl-[acyl-carrier-protein] C-acyltransferase (decarboxylating) | 9-methyl-decanoyl-ACP + proton + Malonyl-[acyl-carrier protein] → 11-methyl-3-oxo-dodecanoyl-ACP + acyl carrier protein + Carbon dioxide | cytosol | 2.3.1.41 | SA21202_RS11465 and SA21202_RS11460 | -
11-methyl-3-oxo-dodecanoyl-ACPNADP+ oxidoreductase | 11-methyl-3-oxo-dodecanoyl-ACP + proton + Nicotinamide adenine dinucleotide phosphate - reduced ⇌ 11-methyl-3-hydroxy-dodecanoyl-ACP + Nicotinamide adenine dinucleotide phosphate | cytosol | 1.1.1.100 | SA21202_RS10265 | -
11-methyl-3-hydroxy-dodecanoyl-ACP hydro-lyase | 11-methyl-3-hydroxy-dodecanoyl-ACP → 11-methyl-trans-dodec-2-enoyl-ACP + Water | cytosol | 4.2.1.59 | - | -
11-methyl-trans-dodec-2-enoyl-ACPNAD+ oxidoreductase (A-specific) | 11-methyl-trans-dodec-2-enoyl-ACP + proton + Nicotinamide adenine dinucleotide - reduced → 11-methyl-dodecanoyl-ACP + Nicotinamide adenine dinucleotide | cytosol | 1.3.1.9 | SA21202_RS11330 | -
11-methyl-dodecanoyl-ACPmalonyl-[acyl-carrier-protein] C-acyltransferase (decarboxylating) | 11-methyl-dodecanoyl-ACP + proton + Malonyl-[acyl-carrier protein] → 13-methyl-3-oxo-tetra-decanoyl-ACP + acyl carrier protein + Carbon dioxide | cytosol | 2.3.1.41 | SA21202_RS11460 and SA21202_RS11465 | -
13-methyl-3-oxo-tetra-decanoyl-ACPNADP+ oxidoreductase | 13-methyl-3-oxo-tetra-decanoyl-ACP + proton + Nicotinamide adenine dinucleotide phosphate - reduced ⇌ 13-methyl-3-hydroxy-tetra-decanoyl-ACP + Nicotinamide adenine dinucleotide phosphate | cytosol | 1.1.1.100 | SA21202_RS10265 | -
13-methyl-3-hydroxy-tetra-decanoyl-ACP hydro-lyase | 13-methyl-3-hydroxy-tetra-decanoyl-ACP → 13-methyl-trans-tetra-dec-2-enoyl-ACP + Water | cytosol | 4.2.1.59 | - | -
13-methyl-trans-tetra-dec-2-enoyl-ACPNAD+ oxidoreductase (A-specific) | 13-methyl-trans-tetra-dec-2-enoyl-ACP + proton + Nicotinamide adenine dinucleotide - reduced → 13-methyl-tetra-decanoyl-ACP + Nicotinamide adenine dinucleotide | cytosol | 1.3.1.9 | SA21202_RS11330 | -
13-methyl-tetra-decanoyl-ACPmalonyl-[acyl-carrier-protein] C-acyltransferase (decarboxylating) | 13-methyl-tetra-decanoyl-ACP + proton + Malonyl-[acyl-carrier protein] → 15-methyl-3-oxo-hexa-decanoyl-ACP + acyl carrier protein + Carbon dioxide | cytosol | 2.3.1.41 | SA21202_RS11460 and SA21202_RS11465 | -
15-methyl-3-oxo-hexa-decanoyl-ACPNADP+ oxidoreductase | 15-methyl-3-oxo-hexa-decanoyl-ACP + proton + Nicotinamide adenine dinucleotide phosphate - reduced ⇌ 15-methyl-3-hydroxy-hexa-decanoyl-ACP + Nicotinamide adenine dinucleotide phosphate | cytosol | 1.1.1.100 | SA21202_RS10265 | -
15-methyl-3-hydroxy-hexa-decanoyl-ACP hydro-lyase | 15-methyl-3-hydroxy-hexa-decanoyl-ACP → 15-methyl-trans-hexa-dec-2-enoyl-ACP + Water | cytosol | 4.2.1.59 | - | -
15-methyl-trans-hexa-dec-2-enoyl-ACPNAD+ oxidoreductase (A-specific) | 15-methyl-trans-hexa-dec-2-enoyl-ACP + proton + Nicotinamide adenine dinucleotide - reduced → 15-methyl-hexa-decanoyl-ACP + Nicotinamide adenine dinucleotide | cytosol | 1.3.1.9 | SA21202_RS11330 | -
4-methyl-3-oxo-hexanoyl-ACPmalonyl-[acyl-carrier-protein] C-acyltransferase (decarboxylating) | 2-methylbutanoyl-ACP,2-methylbutyryl-ACP + proton + Malonyl-[acyl-carrier protein] → 4-methyl-3-oxo-hexanoyl-ACP + acyl carrier protein + Carbon dioxide | cytosol | 2.3.1.41 | SA21202_RS11460 and SA21202_RS11465 | -
4-methyl-3-oxo-hexanoyl-ACPNADP+ oxidoreductase | 4-methyl-3-oxo-hexanoyl-ACP + proton + Nicotinamide adenine dinucleotide phosphate - reduced ⇌ 4-methyl-3-hydroxy-hexanoyl-ACP + Nicotinamide adenine dinucleotide phosphate | cytosol | 1.1.1.100 | SA21202_RS10265 | -
4-methyl-3-hydroxy-hexanoyl-ACP hydro-lyase | 4-methyl-3-hydroxy-hexanoyl-ACP → 4-methyl-trans-hex-2-enoyl-ACP + Water | cytosol | 4.2.1.59 | - | -
4-methyl-trans-hex-2-enoyl-ACPNAD+ oxidoreductase (A-specific) | 4-methyl-trans-hex-2-enoyl-ACP + proton + Nicotinamide adenine dinucleotide - reduced → 4-methyl-hexanoyl-ACP + Nicotinamide adenine dinucleotide | cytosol | 1.3.1.9 | SA21202_RS11330 | -
4-methyl-hexanoyl-ACPmalonyl-[acyl-carrier-protein] C-acyltransferase (decarboxylating) | 4-methyl-hexanoyl-ACP + proton + Malonyl-[acyl-carrier protein] → 6-methyl-3-oxo-octanoyl-ACP + acyl carrier protein + Carbon dioxide | cytosol | 2.3.1.41 | SA21202_RS11465 and SA21202_RS11460 | -
6-methyl-3-oxo-octanoyl-ACPNADP+ oxidoreductase | 6-methyl-3-oxo-octanoyl-ACP + proton + Nicotinamide adenine dinucleotide phosphate - reduced ⇌ 6-methyl-3-hydroxy-octanoyl-ACP + Nicotinamide adenine dinucleotide phosphate | cytosol | 1.1.1.100 | SA21202_RS10265 | -
6-methyl-3-hydroxy-octanoyl-ACP hydro-lyase | 6-methyl-3-hydroxy-octanoyl-ACP → 6-methyl-trans-oct-2-enoyl-ACP + Water | cytosol | 4.2.1.59 | - | -
6-methyl-trans-oct-2-enoyl-ACPNAD+ oxidoreductase (A-specific) | 6-methyl-trans-oct-2-enoyl-ACP + proton + Nicotinamide adenine dinucleotide - reduced → 6-methyl-octanoyl-ACP + Nicotinamide adenine dinucleotide | cytosol | 1.3.1.9 | SA21202_RS11330 | -
6-methyl-octanoyl-ACPmalonyl-[acyl-carrier-protein] C-acyltransferase (decarboxylating) | 6-methyl-octanoyl-ACP + proton + Malonyl-[acyl-carrier protein] → 8-methyl-3-oxo-decanoyl-ACP + acyl carrier protein + Carbon dioxide | cytosol | 2.3.1.41 | SA21202_RS11465 and SA21202_RS11460 | -
8-methyl-3-oxo-decanoyl-ACPNADP+ oxidoreductase | 8-methyl-3-oxo-decanoyl-ACP + proton + Nicotinamide adenine dinucleotide phosphate - reduced ⇌ 8-methyl-3-hydroxy-decanoyl-ACP + Nicotinamide adenine dinucleotide phosphate | cytosol | 1.1.1.100 | SA21202_RS10265 | -
8-methyl-3-hydroxy-decanoyl-ACP hydro-lyase | 8-methyl-3-hydroxy-decanoyl-ACP → 8-methyl-trans-dec-2-enoyl-ACP + Water | cytosol | 4.2.1.59 | - | -
8-methyl-trans-dec-2-enoyl-ACPNAD+ oxidoreductase (A-specific) | 8-methyl-trans-dec-2-enoyl-ACP + proton + Nicotinamide adenine dinucleotide - reduced → 8-methyl-decanoyl-ACP + Nicotinamide adenine dinucleotide | cytosol | 1.3.1.9 | SA21202_RS11330 | -
8-methyl-decanoyl-ACPmalonyl-[acyl-carrier-protein] C-acyltransferase (decarboxylating) | 8-methyl-decanoyl-ACP + proton + Malonyl-[acyl-carrier protein] → 10-methyl-3-oxo-dodecanoyl-ACP + acyl carrier protein + Carbon dioxide | cytosol | 2.3.1.41 | SA21202_RS11460 and SA21202_RS11465 | -
10-methyl-3-oxo-dodecanoyl-ACPNADP+ oxidoreductase | 10-methyl-3-oxo-dodecanoyl-ACP + proton + Nicotinamide adenine dinucleotide phosphate - reduced ⇌ 10-methyl-3-hydroxy-dodecanoyl-ACP + Nicotinamide adenine dinucleotide phosphate | cytosol | 1.1.1.100 | SA21202_RS10265 | -
10-methyl-3-hydroxy-dodecanoyl-ACP hydro-lyase | 10-methyl-3-hydroxy-dodecanoyl-ACP → 10-methyl-trans-dodec-2-enoyl-ACP + Water | cytosol | 4.2.1.59 | - | -
10-methyl-trans-dodec-2-enoyl-ACPNAD+ oxidoreductase (A-specific) | 10-methyl-trans-dodec-2-enoyl-ACP + proton + Nicotinamide adenine dinucleotide - reduced → 10-methyl-dodecanoyl-ACP + Nicotinamide adenine dinucleotide | cytosol | 1.3.1.9 | SA21202_RS11330 | -
10-methyl-dodecanoyl-ACPmalonyl-[acyl-carrier-protein] C-acyltransferase (decarboxylating) | 10-methyl-dodecanoyl-ACP + proton + Malonyl-[acyl-carrier protein] → 12-methyl-3-oxo-tetra-decanoyl-ACP + acyl carrier protein + Carbon dioxide | cytosol | 2.3.1.41 | SA21202_RS11460 and SA21202_RS11465 | -
12-methyl-3-oxo-tetra-decanoyl-ACPNADP+ oxidoreductase | 12-methyl-3-oxo-tetra-decanoyl-ACP + proton + Nicotinamide adenine dinucleotide phosphate - reduced ⇌ 12-methyl-3-hydroxy-tetra-decanoyl-ACP + Nicotinamide adenine dinucleotide phosphate | cytosol | 1.1.1.100 | SA21202_RS10265 | -
12-methyl-3-hydroxy-tetra-decanoyl-ACP hydro-lyase | 12-methyl-3-hydroxy-tetra-decanoyl-ACP → 12-methyl-trans-tetra-dec-2-enoyl-ACP + Water | cytosol | 4.2.1.59 | - | -
12-methyl-trans-tetra-dec-2-enoyl-ACPNAD+ oxidoreductase (A-specific) | 12-methyl-trans-tetra-dec-2-enoyl-ACP + proton + Nicotinamide adenine dinucleotide - reduced → 12-methyl-tetra-decanoyl-ACP + Nicotinamide adenine dinucleotide | cytosol | 1.3.1.9 | SA21202_RS11330 | -
12-methyl-tetra-decanoyl-ACPmalonyl-[acyl-carrier-protein] C-acyltransferase (decarboxylating) | 12-methyl-tetra-decanoyl-ACP + proton + Malonyl-[acyl-carrier protein] → 14-methyl-3-oxo-hexa-decanoyl-ACP + acyl carrier protein + Carbon dioxide | cytosol | 2.3.1.41 | SA21202_RS11465 and SA21202_RS11460 | -
14-methyl-3-oxo-hexa-decanoyl-ACPNADP+ oxidoreductase | 14-methyl-3-oxo-hexa-decanoyl-ACP + proton + Nicotinamide adenine dinucleotide phosphate - reduced ⇌ 14-methyl-3-hydroxy-hexa-decanoyl-ACP + Nicotinamide adenine dinucleotide phosphate | cytosol | 1.1.1.100 | SA21202_RS10265 | -
14-methyl-3-hydroxy-hexa-decanoyl-ACP hydro-lyase | 14-methyl-3-hydroxy-hexa-decanoyl-ACP → 14-methyl-trans-hexa-dec-2-enoyl-ACP + Water | cytosol | 4.2.1.59 | - | -
14-methyl-trans-hexa-dec-2-enoyl-ACPNAD+ oxidoreductase (A-specific) | 14-methyl-trans-hexa-dec-2-enoyl-ACP + proton + Nicotinamide adenine dinucleotide - reduced → 14-methyl-hexa-decanoyl-ACP + Nicotinamide adenine dinucleotide | cytosol | 1.3.1.9 | SA21202_RS11330 | -
acyl-CoA dehydrogenase (octanoyl-CoA), reversed | proton + Nicotinamide adenine dinucleotide - reduced + trans-Oct-2-enoyl-CoA → Nicotinamide adenine dinucleotide + Octanoyl-CoA (n-C8:0CoA) | cytosol | 1.3.8.7, 1.3.8.8 | SA21202_RS09365 | -
acyl-CoA dehydrogenase (decanoyl-CoA), reversed | trans-Dec-2-enoyl-CoA + proton + Nicotinamide adenine dinucleotide - reduced → Decanoyl-CoA (n-C10:0CoA) + Nicotinamide adenine dinucleotide | cytosol | 1.3.8.7, 1.3.8.8 | SA21202_RS09365 | -
acyl-CoA dehydrogenase (dodecanoyl-CoA), reversed | trans-Dodec-2-enoyl-CoA + proton + Nicotinamide adenine dinucleotide - reduced → Dodecanoyl-CoA (n-C12:0CoA) + Nicotinamide adenine dinucleotide | cytosol | 1.3.8.7, 1.3.8.8 | SA21202_RS09365 | -
acyl-CoA dehydrogenase (tetradecanoyl-CoA), reversed | proton + Nicotinamide adenine dinucleotide - reduced + trans-Tetradec-2-enoyl-CoA → Nicotinamide adenine dinucleotide + Tetradecanoyl-CoA (n-C14:0CoA) | cytosol | 1.3.8.7, 1.3.8.8 | SA21202_RS09365 | -
acyl-CoA dehydrogenase (hexadecanoyl-CoA), irreversible | proton + trans-Hexadec-2-enoyl-CoA + Nicotinamide adenine dinucleotide - reduced → Nicotinamide adenine dinucleotide + Palmitoyl-CoA (n-C16:0CoA) | cytosol | 1.3.8.7, 1.3.8.8 | SA21202_RS09365 | -
10-methyl-trans-undec-2-enoyl-ACPNAD+ oxidoreductase (A-specific) | 10-methyl-trans-undec-2-enoyl-ACP + proton + Nicotinamide adenine dinucleotide - reduced → 10-methyl-undecanoyl-ACP + Nicotinamide adenine dinucleotide | cytosol | 1.3.1.9 | SA21202_RS11330 | -
10-methyl-undecanoyl-ACPmalonyl-[acyl-carrier-protein] C-acyltransferase (decarboxylating) | 10-methyl-undecanoyl-ACP + proton + Malonyl-[acyl-carrier protein] → 12-methyl-3-oxo-tridecanoyl-ACP + acyl carrier protein + Carbon dioxide | cytosol | 2.3.1.41 | SA21202_RS11465 and SA21202_RS11460 | -
12-methyl-3-oxo-tridecanoyl-ACPNADP+ oxidoreductase | 12-methyl-3-oxo-tridecanoyl-ACP + proton + Nicotinamide adenine dinucleotide phosphate - reduced ⇌ 12-methyl-3-hydroxy-tridecanoyl-ACP + Nicotinamide adenine dinucleotide phosphate | cytosol | 1.1.1.100 | SA21202_RS10265 | -
12-methyl-trans-tridec-2-enoyl-ACPNAD+ oxidoreductase (A-specific) | 12-methyl-trans-tridec-2-enoyl-ACP + proton + Nicotinamide adenine dinucleotide - reduced → 12-methyl-tridecanoyl-ACP + Nicotinamide adenine dinucleotide | cytosol | 1.3.1.9 | SA21202_RS11330 | -
12-methyl-tridecanoyl-ACPmalonyl-[acyl-carrier-protein] C-acyltransferase (decarboxylating) | 12-methyl-tridecanoyl-ACP + proton + Malonyl-[acyl-carrier protein] → 14-methyl-3-oxo-pentadecanoyl-ACP + acyl carrier protein + Carbon dioxide | cytosol | 2.3.1.41 | SA21202_RS11465 and SA21202_RS11460 | -
14-methyl-3-oxo-pentadecanoyl-ACPNADP+ oxidoreductase | 14-methyl-3-oxo-pentadecanoyl-ACP + proton + Nicotinamide adenine dinucleotide phosphate - reduced ⇌ 14-methyl-3-hydroxy-pentadecanoyl-ACP + Nicotinamide adenine dinucleotide phosphate | cytosol | 1.1.1.100 | SA21202_RS10265 | -
14-methyl-trans-pentadec-2-enoyl-ACPNAD+ oxidoreductase (A-specific) | 14-methyl-trans-pentadec-2-enoyl-ACP + proton + Nicotinamide adenine dinucleotide - reduced → 14-methyl-pentadecanoyl-ACP + Nicotinamide adenine dinucleotide | cytosol | 1.3.1.9 | SA21202_RS11330 | -
4-methyl-trans-pent-2-enoyl-ACPNAD+ oxidoreductase (A-specific) | 4-methyl-trans-pent-2-enoyl-ACP + proton + Nicotinamide adenine dinucleotide - reduced → 4-methyl-pentanoyl-ACP + Nicotinamide adenine dinucleotide | cytosol | 1.3.1.9 | SA21202_RS11330 | -
4-methyl-pentanoyl-ACPmalonyl-[acyl-carrier-protein] C-acyltransferase (decarboxylating) | 4-methyl-pentanoyl-ACP + proton + Malonyl-[acyl-carrier protein] → 6-methyl-3-oxo-heptanoyl-ACP + acyl carrier protein + Carbon dioxide | cytosol | 2.3.1.41 | SA21202_RS11465 and SA21202_RS11460 | -
6-methyl-3-oxo-heptanoyl-ACPNADP+ oxidoreductase | 6-methyl-3-oxo-heptanoyl-ACP + proton + Nicotinamide adenine dinucleotide phosphate - reduced ⇌ 6-methyl-3-hydroxy-heptanoyl-ACP + Nicotinamide adenine dinucleotide phosphate | cytosol | 1.1.1.100 | SA21202_RS10265 | -
6-methyl-trans-hept-2-enoyl-ACPNAD+ oxidoreductase (A-specific) | 6-methyl-trans-hept-2-enoyl-ACP + proton + Nicotinamide adenine dinucleotide - reduced → 6-methyl-heptanoyl-ACP + Nicotinamide adenine dinucleotide | cytosol | 1.3.1.9 | SA21202_RS11330 | -
6-methyl-heptanoyl-ACPmalonyl-[acyl-carrier-protein] C-acyltransferase (decarboxylating) | 6-methyl-heptanoyl-ACP + proton + Malonyl-[acyl-carrier protein] → 8-methyl-3-oxo-nonanoyl-ACP + acyl carrier protein + Carbon dioxide | cytosol | 2.3.1.41 | SA21202_RS11465 and SA21202_RS11460 | -
8-methyl-3-oxo-nonanoyl-ACPNADP+ oxidoreductase | 8-methyl-3-oxo-nonanoyl-ACP + proton + Nicotinamide adenine dinucleotide phosphate - reduced ⇌ 8-methyl-3-hydroxy-nonanoyl-ACP + Nicotinamide adenine dinucleotide phosphate | cytosol | 1.1.1.100 | SA21202_RS10265 | -
8-methyl-trans-non-2-enoyl-ACPNAD+ oxidoreductase (A-specific) | 8-methyl-trans-non-2-enoyl-ACP + proton + Nicotinamide adenine dinucleotide - reduced → 8-methyl-nonanoyl-ACP + Nicotinamide adenine dinucleotide | cytosol | 1.3.1.9 | SA21202_RS11330 | -
8-methyl-nonanoyl-ACPmalonyl-[acyl-carrier-protein] C-acyltransferase (decarboxylating) | 8-methyl-nonanoyl-ACP + proton + Malonyl-[acyl-carrier protein] → 10-methyl-3-oxo-undecanoyl-ACP + acyl carrier protein + Carbon dioxide | cytosol | 2.3.1.41 | SA21202_RS11465 and SA21202_RS11460 | -
10-methyl-3-oxo-undecanoyl-ACPNADP+ oxidoreductase | 10-methyl-3-oxo-undecanoyl-ACP + proton + Nicotinamide adenine dinucleotide phosphate - reduced ⇌ 10-methyl-3-hydroxy-undecanoyl-ACP + Nicotinamide adenine dinucleotide phosphate | cytosol | 1.1.1.100 | SA21202_RS10265 | -
2-Methylprop-2-enoyl-CoA (2-Methylbut-2-enoyl-CoA) | 2-methylcrotonoyl-CoA(4-) + Water ⇌ (2S,3S)-3-hydroxy-2-methylbutanoyl-CoA(4-) | cytosol | 4.2.1.17 | SA21202_RS09595 | -
3-hydroxyacyl-CoA dehydrogenase (2-Methylacetoacetyl-CoA) | (2S,3S)-3-hydroxy-2-methylbutanoyl-CoA(4-) + Nicotinamide adenine dinucleotide ⇌ 2-methylacetoacetyl-CoA(4-) + proton + Nicotinamide adenine dinucleotide - reduced | cytosol | 1.1.1.35 | (SA21202_RS07285 or SA21202_RS09595) and SA21202_RS09595 | -
Fatty-Acid- Coenzyme A Ligase (Tetradecanoate) | ATP + Coenzyme A + tetradecanoate (n-C14:0) → AMP + Diphosphate + Tetradecanoyl-CoA (n-C14:0CoA) | cytosol | 6.2.1.3 | SA21202_RS09605 or SA21202_RS12765 or SA21202_RS09380 | -
C160 Fatty Acid Activation | ATP + Coenzyme A + Hexadecanoate (n-C16:0) → AMP + Palmitoyl-CoA (n-C16:0CoA) + Diphosphate | cytosol | 6.2.1.3 | SA21202_RS09605 or SA21202_RS12765 or SA21202_RS09380 | -
Fatty-Acid- Coenzyme A Ligase (Hexadecenoate) | ATP + Coenzyme A + Hexadecenoate (n-C16:1) ⇌ AMP + Hexadecenoyl-CoA (n-C16:1CoA) + Diphosphate | cytosol | - | SA21202_RS09380 or SA21202_RS09605 or SA21202_RS12765 | -
C180 Fatty Acid Activation | ATP + Coenzyme A + octadecanoate (n-C18:0) → AMP + Diphosphate + Stearoyl-CoA (n-C18:0CoA) | cytosol | 6.2.1.3 | SA21202_RS09380 or SA21202_RS12765 or SA21202_RS09605 | -
C181 Fatty Acid Activation | ATP + Coenzyme A + octadecenoate (n-C18:1) → AMP + Octadecenoyl-CoA (n-C18:1CoA) + Diphosphate | cytosol | 6.2.1.3 | SA21202_RS12765 or SA21202_RS09605 or SA21202_RS09380 | -
fatty-acid--CoA ligase (ANTEISO15) | ATP + Coenzyme A + Fatty acid (Anteiso-C15:0) ⇌ fa4coa,Anteiso-C15:0 CoA Anteisopentadecanoyl-CoA + AMP + Diphosphate | cytosol | 6.2.1.3 | SA21202_RS09380 or SA21202_RS09605 or SA21202_RS12765 | -
fatty-acid--CoA ligase (ANTEISO17) | ATP + Coenzyme A + Fatty acid (Anteiso-C17:0) ⇌ fa12coa,Anteiso-C17:0 CoA Anteisoheptadecanoyl-CoA + AMP + Diphosphate | cytosol | 6.2.1.3 | SA21202_RS09380 or SA21202_RS09605 or SA21202_RS12765 | -
fatty-acid--CoA ligase (ISO14) | ATP + Coenzyme A + Fatty acid (Iso-C14:0) ⇌ AMP + fa1coa,Iso-C14:0 CoA Isotetradecanoyl-CoA + Diphosphate | cytosol | 6.2.1.3 | SA21202_RS09380 or SA21202_RS09605 or SA21202_RS12765 | -
fatty-acid--CoA ligase (ISO15) | ATP + Coenzyme A + Fatty acid (Iso-C15:0) ⇌ AMP + fa3coa,Iso-C15:0 CoA Isopentadecanoyl-CoA + Diphosphate | cytosol | 6.2.1.3 | SA21202_RS09380 or SA21202_RS12765 or SA21202_RS09605 | -
fatty-acid--CoA ligase (ISO16) | ATP + Coenzyme A + Fatty acid (iso-C16:0) ⇌ AMP + fa6coa,Iso-C16:0 CoA Isohexadecanoyl-CoA + Diphosphate | cytosol | 6.2.1.3 | SA21202_RS09380 or SA21202_RS09605 or SA21202_RS12765 | -
fatty-acid--CoA ligase (ISO17) | ATP + Coenzyme A + Fatty acid (Iso-C17:0) ⇌ AMP + fa11coa, Iso-C17:0 CoA Isoheptadecanoyl-CoA + Diphosphate | cytosol | 6.2.1.3 | SA21202_RS09605 or SA21202_RS12765 or SA21202_RS09380 | -
3-hydroxyacyl-CoA dehydrogenase (acetoacetyl-CoA) | Acetoacetyl-CoA + proton + Nicotinamide adenine dinucleotide - reduced ⇌ (S)-3-hydroxybutanoyl-CoA(4-) + Nicotinamide adenine dinucleotide | cytosol | 1.1.1.35 | SA21202_RS09595 and (SA21202_RS09595 or SA21202_RS07285) | -
3-hydroxyacyl-CoA dehydrogenase (3-oxohexanoyl-CoA) | 3-Oxohexanoyl-CoA + proton + Nicotinamide adenine dinucleotide - reduced ⇌ (S)-3-Hydroxyhexanoyl-CoA + Nicotinamide adenine dinucleotide | cytosol | 1.1.1.35 | (SA21202_RS07285 or SA21202_RS09595) and SA21202_RS09595 | -
3-hydroxyacyl-CoA dehydrogenase (3-oxooctanoyl-CoA) | 3-Oxooctanoyl-CoA + proton + Nicotinamide adenine dinucleotide - reduced ⇌ (S)-3-Hydroxyoctanoyl-CoA + Nicotinamide adenine dinucleotide | cytosol | 1.1.1.35 | SA21202_RS09595 and (SA21202_RS07285 or SA21202_RS09595) | -
3-hydroxyacyl-CoA dehydrogenase (3-oxodecanoyl-CoA) | 3-Oxodecanoyl-CoA + proton + Nicotinamide adenine dinucleotide - reduced ⇌ (S)-3-Hydroxydecanoyl-CoA + Nicotinamide adenine dinucleotide | cytosol | 1.1.1.35 | (SA21202_RS09595 or SA21202_RS07285) and SA21202_RS09595 | -
3-hydroxyacyl-CoA dehydrogenase (3-oxododecanoyl-CoA) | 3-Oxododecanoyl-CoA + proton + Nicotinamide adenine dinucleotide - reduced ⇌ (S)-3-Hydroxydodecanoyl-CoA + Nicotinamide adenine dinucleotide | cytosol | 1.1.1.35 | (SA21202_RS07285 or SA21202_RS09595) and SA21202_RS09595 | -
3-hydroxyacyl-CoA dehydrogenase (3-oxotetradecanoyl-CoA) | 3-Oxotetradecanoyl-CoA + proton + Nicotinamide adenine dinucleotide - reduced ⇌ (S)-3-Hydroxytetradecanoyl-CoA + Nicotinamide adenine dinucleotide | cytosol | 1.1.1.35 | SA21202_RS09595 and (SA21202_RS09595 or SA21202_RS07285) | -
3-hydroxyacyl-CoA dehydrogenase (3-oxohexadecanoyl-CoA) | 3-oxopalmitoyl-CoA(4-) + proton + Nicotinamide adenine dinucleotide - reduced ⇌ (S)-3-Hydroxyhexadecanoyl-CoA + Nicotinamide adenine dinucleotide | cytosol | 1.1.1.35 | (SA21202_RS09595 or SA21202_RS07285) and SA21202_RS09595 | -
3-hydroxyadipyl-CoA dehydrogenase (NADH) | (3S)-3-Hydroxyadipyl-CoA + Nicotinamide adenine dinucleotide → proton + Nicotinamide adenine dinucleotide - reduced + 3-Oxoadipyl-CoA | cytosol | 1.1.1.35 | (SA21202_RS07285 or SA21202_RS09595) and SA21202_RS09595 | -
beta-ketoacyl-ACP synthase | Acetyl-ACP + proton + Malonyl-[acyl-carrier protein] → acyl carrier protein + Acetoacetyl-ACP + Carbon dioxide | cytosol | 2.3.1.41 | SA21202_RS11460 and SA21202_RS11465 | -
3-oxoacyl-[acyl-carrier-protein] reductase (n-C4:0) | Acetoacetyl-ACP + proton + Nicotinamide adenine dinucleotide phosphate - reduced ⇌ (3R)-3-Hydroxyacyl-[acyl-carrier protein] + Nicotinamide adenine dinucleotide phosphate | cytosol | 1.1.1.100 | SA21202_RS10265 | -
3-hydroxyacyl-[acyl-carrier-protein] dehydratase (n-C4:0) | (3R)-3-Hydroxyacyl-[acyl-carrier protein] → But-2-enoyl-[acyl-carrier protein] + Water | cytosol | 4.2.1.59 | - | -
enoyl-[acyl-carrier-protein] reductase (NADH) (n-C4:0) | But-2-enoyl-[acyl-carrier protein] + proton + Nicotinamide adenine dinucleotide - reduced → Butyryl-ACP (n-C4:0ACP) + Nicotinamide adenine dinucleotide | cytosol | 1.3.1.9 | SA21202_RS11330 | -
3-oxoacyl-[acyl-carrier-protein] synthase (n-C6:0) | Butyryl-ACP (n-C4:0ACP) + proton + Malonyl-[acyl-carrier protein] → 3-Oxohexanoyl-[acyl-carrier protein] + acyl carrier protein + Carbon dioxide | cytosol | 2.3.1.41 | SA21202_RS11465 and SA21202_RS11460 | -
3-oxoacyl-[acyl-carrier-protein] reductase (n-C6:0) | 3-Oxohexanoyl-[acyl-carrier protein] + proton + Nicotinamide adenine dinucleotide phosphate - reduced ⇌ (R)-3-Hydroxyhexanoyl-[acyl-carrier protein] + Nicotinamide adenine dinucleotide phosphate | cytosol | 1.1.1.100 | SA21202_RS10265 | -
3-hydroxyacyl-[acyl-carrier-protein] dehydratase (n-C6:0) | (R)-3-Hydroxyhexanoyl-[acyl-carrier protein] → Water + trans-Hex-2-enoyl-[acyl-carrier protein] | cytosol | 4.2.1.59 | - | -
enoyl-[acyl-carrier-protein] reductase (NADH) (n-C6:0) | proton + Nicotinamide adenine dinucleotide - reduced + trans-Hex-2-enoyl-[acyl-carrier protein] → Hexanoyl-ACP (n-C6:0ACP) + Nicotinamide adenine dinucleotide | cytosol | 1.3.1.9 | SA21202_RS11330 | -
3-oxoacyl-[acyl-carrier-protein] synthase (n-C8:0) | proton + Hexanoyl-ACP (n-C6:0ACP) + Malonyl-[acyl-carrier protein] → 3-Oxooctanoyl-[acyl-carrier protein] + acyl carrier protein + Carbon dioxide | cytosol | 2.3.1.41 | SA21202_RS11465 and SA21202_RS11460 | -
3-oxoacyl-[acyl-carrier-protein] reductase (n-C8:0) | 3-Oxooctanoyl-[acyl-carrier protein] + proton + Nicotinamide adenine dinucleotide phosphate - reduced ⇌ (R)-3-Hydroxyoctanoyl-[acyl-carrier protein] + Nicotinamide adenine dinucleotide phosphate | cytosol | 1.1.1.100 | SA21202_RS10265 | -
3-hydroxyacyl-[acyl-carrier-protein] dehydratase (n-C8:0) | (R)-3-Hydroxyoctanoyl-[acyl-carrier protein] → Water + trans-Oct-2-enoyl-[acyl-carrier protein] | cytosol | 4.2.1.59 | - | -
enoyl-[acyl-carrier-protein] reductase (NADH) (n-C8:0) | proton + Nicotinamide adenine dinucleotide - reduced + trans-Oct-2-enoyl-[acyl-carrier protein] → Nicotinamide adenine dinucleotide + Octanoyl-ACP (n-C8:0ACP) | cytosol | 1.3.1.9 | SA21202_RS11330 | -
3-oxoacyl-[acyl-carrier-protein] synthase (n-C10:0) | proton + Malonyl-[acyl-carrier protein] + Octanoyl-ACP (n-C8:0ACP) → 3-Oxodecanoyl-[acyl-carrier protein] + acyl carrier protein + Carbon dioxide | cytosol | 2.3.1.41 | SA21202_RS11465 and SA21202_RS11460 | -
3-oxoacyl-[acyl-carrier-protein] reductase (n-C10:0) | 3-Oxodecanoyl-[acyl-carrier protein] + proton + Nicotinamide adenine dinucleotide phosphate - reduced ⇌ (R)-3-Hydroxydecanoyl-[acyl-carrier protein] + Nicotinamide adenine dinucleotide phosphate | cytosol | 1.1.1.100 | SA21202_RS10265 | -
3-hydroxyacyl-[acyl-carrier-protein] dehydratase (n-C10:0) | (R)-3-Hydroxydecanoyl-[acyl-carrier protein] → Water + trans-Dec-2-enoyl-[acyl-carrier protein] | cytosol | 4.2.1.59 | - | -
enoyl-[acyl-carrier-protein] reductase (NADH) (n-C10:0) | proton + Nicotinamide adenine dinucleotide - reduced + trans-Dec-2-enoyl-[acyl-carrier protein] → Decanoyl-ACP (n-C10:0ACP) + Nicotinamide adenine dinucleotide | cytosol | 1.3.1.9 | SA21202_RS11330 | -
3-oxoacyl-[acyl-carrier-protein] synthase (n-C12:0) | Decanoyl-ACP (n-C10:0ACP) + proton + Malonyl-[acyl-carrier protein] → 3-Oxododecanoyl-[acyl-carrier protein] + acyl carrier protein + Carbon dioxide | cytosol | 2.3.1.41 | SA21202_RS11460 and SA21202_RS11465 | -
3-oxoacyl-[acyl-carrier-protein] reductase (n-C12:0) | 3-Oxododecanoyl-[acyl-carrier protein] + proton + Nicotinamide adenine dinucleotide phosphate - reduced ⇌ (R)-3-Hydroxydodecanoyl-[acyl-carrier protein] + Nicotinamide adenine dinucleotide phosphate | cytosol | 1.1.1.100 | SA21202_RS10265 | -
3-hydroxyacyl-[acyl-carrier-protein] dehydratase (n-C12:0) | (R)-3-Hydroxydodecanoyl-[acyl-carrier protein] → Water + trans-Dodec-2-enoyl-[acyl-carrier protein] | cytosol | 4.2.1.59 | - | -
enoyl-[acyl-carrier-protein] reductase (NADH) (n-C12:0) | proton + Nicotinamide adenine dinucleotide - reduced + trans-Dodec-2-enoyl-[acyl-carrier protein] → Dodecanoyl-ACP (n-C12:0ACP) + Nicotinamide adenine dinucleotide | cytosol | 1.3.1.9 | SA21202_RS11330 | -
3-oxoacyl-[acyl-carrier-protein] synthase (n-C14:0) | Dodecanoyl-ACP (n-C12:0ACP) + proton + Malonyl-[acyl-carrier protein] → 3-Oxotetradecanoyl-[acyl-carrier protein] + acyl carrier protein + Carbon dioxide | cytosol | 2.3.1.41 | SA21202_RS11465 and SA21202_RS11460 | -
3-oxoacyl-[acyl-carrier-protein] reductase (n-C14:0) | 3-Oxotetradecanoyl-[acyl-carrier protein] + proton + Nicotinamide adenine dinucleotide phosphate - reduced ⇌ (R)-3-Hydroxytetradecanoyl-[acyl-carrier protein] + Nicotinamide adenine dinucleotide phosphate | cytosol | 1.1.1.100 | SA21202_RS10265 | -
3-hydroxyacyl-[acyl-carrier-protein] dehydratase (n-C14:0) | (R)-3-Hydroxytetradecanoyl-[acyl-carrier protein] → Water + trans-Tetradec-2-enoyl-[acyl-carrier protein] | cytosol | 4.2.1.59 | - | -
enoyl-[acyl-carrier-protein] reductase (NADH) (n-C14:0) | proton + Nicotinamide adenine dinucleotide - reduced + trans-Tetradec-2-enoyl-[acyl-carrier protein] → Myristoyl-ACP (n-C14:0ACP) + Nicotinamide adenine dinucleotide | cytosol | 1.3.1.9 | SA21202_RS11330 | -
3-oxoacyl-[acyl-carrier-protein] synthase (n-C16:0) | proton + Malonyl-[acyl-carrier protein] + Myristoyl-ACP (n-C14:0ACP) → 3-Oxohexadecanoyl-[acyl-carrier protein] + acyl carrier protein + Carbon dioxide | cytosol | 2.3.1.41 | SA21202_RS11460 and SA21202_RS11465 | -
3-oxoacyl-[acyl-carrier-protein] reductase (n-C16:0) | 3-Oxohexadecanoyl-[acyl-carrier protein] + proton + Nicotinamide adenine dinucleotide phosphate - reduced ⇌ R-3-hydroxypalmitoyl-[acyl-carrier protein] + Nicotinamide adenine dinucleotide phosphate | cytosol | 1.1.1.100 | SA21202_RS10265 | -
3-hydroxyacyl-[acyl-carrier-protein] dehydratase (n-C16:0) | R-3-hydroxypalmitoyl-[acyl-carrier protein] → Water + trans-Hexadec-2-enoyl-[acyl-carrier protein] | cytosol | 4.2.1.59 | - | -
enoyl-[acyl-carrier-protein] reductase (NADH) (n-C16:0) | proton + Nicotinamide adenine dinucleotide - reduced + trans-Hexadec-2-enoyl-[acyl-carrier protein] → Nicotinamide adenine dinucleotide + Palmitoyl-ACP (n-C16:0ACP) | cytosol | 1.3.1.9 | SA21202_RS11330 | -
3-oxoacyl-[acyl-carrier-protein] synthase (n-C18:0) | proton + Malonyl-[acyl-carrier protein] + Palmitoyl-ACP (n-C16:0ACP) → 3-Oxooctadecanoyl-[acyl-carrier protein] + acyl carrier protein + Carbon dioxide | cytosol | 2.3.1.41 | SA21202_RS11460 and SA21202_RS11465 | -
3-oxoacyl-[acyl-carrier-protein] reductase (n-C18:0) | 3-Oxooctadecanoyl-[acyl-carrier protein] + proton + Nicotinamide adenine dinucleotide phosphate - reduced ⇌ (R)-3-Hydroxyoctadecanoyl-[acyl-carrier protein] + Nicotinamide adenine dinucleotide phosphate | cytosol | 1.1.1.100 | SA21202_RS10265 | -
3-hydroxyacyl-[acyl-carrier-protein] dehydratase (n-C18:0) | (R)-3-Hydroxyoctadecanoyl-[acyl-carrier protein] → Water + trans-octadec-2-enoyl-[acyl-carrier protein] | cytosol | 4.2.1.59 | - | -
enoyl-[acyl-carrier-protein] reductase (NADH) (n-C18:0) | proton + Nicotinamide adenine dinucleotide - reduced + trans-octadec-2-enoyl-[acyl-carrier protein] → Nicotinamide adenine dinucleotide + Octadecanoyl-ACP (n-C18:0ACP) | cytosol | 1.3.1.9 | SA21202_RS11330 | -

Genes: SA21202_RS10265, SA21202_RS11465, SA21202_RS11460, SA21202_RS09365, SA21202_RS11330, SA21202_RS09595, SA21202_RS09605, SA21202_RS12765, SA21202_RS09380, SA21202_RS07285